Pathway: Chloroalkane and chloroalkene degradation - Mycoplasmoides gallisepticum VA94_7994-1-7P
KEGG pathway mgv00625
Organism: Mycoplasmoides gallisepticum VA94_7994-1-7P (Prokaryotes > Bacteria > Mycoplasmatota > Mycoplasmoides)
Projected from a reference pathway through KEGG orthologs, so not all of it need apply to this organism.
Class: Metabolism > Xenobiotics biodegradation and metabolism

[Reactions]
  Chloroacetaldehyde => Chloroacetic acid. Chloroacetaldehyde + NAD+ + H2O <=> Chloroacetic acid + NADH + H+ (R05286, EC 1.2.1.3). Catalysed by aldehyde dehydrogenase (NAD+): HFMG94VAA_5349, HFMG94VAA_5511.
  trans-3-Chloroallyl aldehyde => trans-3-Chloroacrylic acid. trans-3-Chloroallyl aldehyde + H2O <=> trans-3-Chloroacrylic acid + 2 H+ (R05237, EC 1.2.1.3). Catalysed by aldehyde dehydrogenase (NAD+): HFMG94VAA_5349, HFMG94VAA_5511.
  cis-3-Chloroallyl aldehyde => cis-3-Chloroacrylic acid. cis-3-Chloroallyl aldehyde + H2O <=> cis-3-Chloroacrylic acid + 2 H+ (R05238, EC 1.2.1.3). Catalysed by aldehyde dehydrogenase (NAD+): HFMG94VAA_5349, HFMG94VAA_5511.
